Purine synthesis in Helicobacter pylori Hp P 11b
Subsystem of AGORA2 Helicobacter pylori Hp P 11b, a genome-scale metabolic model of Helicobacter pylori Hp P 11b, version 2.01. It holds 11 reactions and 6 genes.
Reactions are grouped by the subsystem they have in other AGORA2 strains.

reaction | equation | compartment | EC | gene rule | PMID
adenylsuccinate lyase | N6-(1,2-Dicarboxyethyl)-AMP <-> AMP + Fumarate | cytoplasm | 4.3.2.2 | AYS50_RS06030 or WP_000893820.1 or WP_000893820.1 or AYS50_RS06030 | -
adenylosuccinate lyase | (S)-2-[5-Amino-1-(5-phospho-D-ribosyl)imidazole-4-carboxamido]succinate <-> 5-Amino-1-(5-Phospho-D-ribosyl)imidazole-4-carboxamide + Fumarate | cytoplasm | 4.3.2.2 | AYS50_RS06030 or WP_000893820.1 or WP_000893820.1 or AYS50_RS06030 | -
Phosphoribosylaminoimidazolecarboxamide Formyltransferase | 10-Formyltetrahydrofolate + 5-Amino-1-(5-Phospho-D-ribosyl)imidazole-4-carboxamide <-> 5-Formamido-1-(5-phospho-D-ribosyl)imidazole-4-carboxamide + 5,6,7,8-Tetrahydrofolate | cytoplasm | 2.1.2.3 | - | -
IMP Cyclohydrolase | H2O + IMP <-> 5-Formamido-1-(5-phospho-D-ribosyl)imidazole-4-carboxamide | cytoplasm | 2.1.2.3, 3.5.4.10 | - | -
Glutamine Phosphoribosyldiphosphate Amidotransferase | L-glutamine + H2O + 5-Phospho-alpha-D-ribose 1-diphosphate -> L-glutamate + Diphosphate + 5-Phospho-beta-D-ribosylamine | cytoplasm | 2.4.2.14 | AYS50_RS07980 or WP_000651771.1 | -
phosphoribosylglycinamide synthetase | ATP + Glycine + 5-Phospho-beta-D-ribosylamine -> ADP + N1-(5-Phospho-D-ribosyl)glycinamide + H+ + phosphate | cytoplasm | 6.3.4.13 | 992106.3.1361.peg | -
phosphoribosylglycinamide formyltransferase, irreversible | 10-Formyltetrahydrofolate + N1-(5-Phospho-D-ribosyl)glycinamide -> N2-Formyl-N1-(5-phospho-D-ribosyl)glycinamide + H+ + 5,6,7,8-Tetrahydrofolate | cytoplasm | 2.1.2.2 | - | -
Phosphoribosylformylglycinamidine Synthase | ATP + N2-Formyl-N1-(5-phospho-D-ribosyl)glycinamide + L-glutamine + H2O -> ADP + 2-(Formamido)-N1-(5-phospho-D-ribosyl)acetamidine + L-glutamate + H+ + phosphate | cytoplasm | 6.3.5.3 | - | -
phosphoribosylaminoimidazole synthase | ATP + 2-(Formamido)-N1-(5-phospho-D-ribosyl)acetamidine -> ADP + 5-amino-1-(5-phospho-D-ribosyl)imidazole + 2 H+ + phosphate | cytoplasm | 6.3.3.1 | 992106.3.1246_11.peg | -
Phosphoribosylaminoimidazole carboxylase | 5-amino-1-(5-phospho-D-ribosyl)imidazole + ATP + Bicarbonate -> 5-amino-1-(5-phospho-D-ribosyl)imidazole-4-carboxylate + ADP + H+ + phosphate | cytoplasm | 4.1.1.21 | - | -
phosphoribosylaminoimidazolesuccinocarboxamide synthase | 5-amino-1-(5-phospho-D-ribosyl)imidazole-4-carboxylate + L-aspartate + ATP -> (S)-2-[5-Amino-1-(5-phospho-D-ribosyl)imidazole-4-carboxamido]succinate + ADP + H+ + phosphate | cytoplasm | 6.3.2.6 | - | -